KBase model GCF_001902315.1: Transport, extracellular
Organism: Staphylococcus succinus
5 reactions and 5 genes.
The model file names no subsystems; reactions are grouped by the subsystem or pathway that their identifiers have in BiGG, VMH, KEGG or MetaCyc, so a group may be only a fragment of its pathway.

1. Na+/Proline-L symporter (rxn05221_c0)
   L-Proline [extracellular space] + Na+ [extracellular space] <=> L-Proline [cytosol] + Na+ [cytosol]
   Genes: BK815_RS00825 or BK815_RS11565

2. L-lactate reversible transport via proton symport (rxn05602_c0)
   H+ [extracellular space] + L-Lactate [extracellular space] <=> H+ [cytosol] + L-Lactate [cytosol]
   Genes: BK815_RS12175

3. L-lysine reversible transport via proton symport (rxn09674_c0)
   L-Lysine [extracellular space] + H+ [extracellular space] <=> L-Lysine [cytosol] + H+ [cytosol]
   Genes: BK815_RS01960

4. phosphate transport in/out via three Na+ symporter (rxn05313_c0), EC 2.A.58.-.-
   Phosphate [extracellular space] + 3 Na+ [extracellular space] <=> Phosphate [cytosol] + 3 Na+ [cytosol]
   Genes: BK815_RS12070

5. calcium transport in/out via proton antiporter (rxn05514_c0), EC 2.A.19.-.-
   Ca2+ [extracellular space] + H+ [cytosol] => Ca2+ [cytosol] + H+ [extracellular space]